Path2Models BMID000000140215: Naphthalene degradation
Organism: Streptococcus equi subsp. equi (strain 4047)
2 reactions and 3 genes.
The model assigns no subsystems; reactions are grouped by the KEGG pathway of their KEGG reaction, so a group may be only a fragment of its pathway. Arrows are two-way because the pipeline did not curate directions.

- H(+) + NADH(2-) + 1-naphthaldehyde <-> (1-naphthyl)methanol + NAD(+) in the intracellular. 1-hydroxymethylnaphthalene:NAD+ oxidoreductase (EC 1.1.1.1), encoded by SEQ_0044 or SEQ_0045 or SEQ_0046.
- H(+) + NADH(2-) + 2-naphthaldehyde <-> (2-naphthyl)methanol + NAD(+) in the intracellular. (2-naphthyl)methanol:NAD+ oxidoreductase (EC 1.1.1.1, 1.1.1.90), encoded by SEQ_0044 or SEQ_0045 or SEQ_0046.

Genes: SEQ_0044, SEQ_0045, SEQ_0046